5-methylbenzimidazolyl adenosylcobamide biosynthesis from adenosylcobinamide-GDP in an organism or community that the file does not name
Subsystem of GCA_900447045.1 (dienerlab/2026_strain_course), a genome-scale metabolic model of an organism or community that the file does not name. It holds 6 reactions and 2 genes.

1. Nicotinate-nucleotide:dimethylbenzimidazole phospho-D-ribosyltransferase (rxn02897_c0), EC 2.4.2.21
   Nicotinate ribonucleotide + Dimethylbenzimidazole ⇌ H+ + Niacin + alpha-Ribazole 5'-phosphate  (cytosol)
   Genes: UAWH01000005_1_758
   KEGG R04148; MetaNetX MNXR101979

2. alpha-ribazole 5-phosphate phosphatase (rxn03150_c0), EC 3.1.3.73
   H2O + alpha-Ribazole 5'-phosphate → Phosphate + alpha-Ribazole  (cytosol)
   KEGG R04594; MetaNetX MNXR104116

3. Adenosylcobalamin 5'-phosphate synthase (rxn03538_c0), EC 2.7.8.26
   alpha-Ribazole + Adenosylcobinamide-GDP ⇌ H+ + GMP + Calomide  (cytosol)
   Genes: UAWH01000005_1_760
   KEGG R05223; MetaNetX MNXR95469

4. Nicotinate-nucleotide 5-hydroxybenzimidazole phosphoribosyltransferase (rxn10582_c0), EC 2.4.2.21
   Nicotinate ribonucleotide + 5-hydroxybenzimidazole → H+ + Niacin + N1-(5-Phospho-alpha-D-ribosyl)-5-hydroxybenzimidazole  (cytosol)
   Genes: UAWH01000005_1_758

5. adenosylcobinamide-GDP ribazoletransferase (rxn46006_c0), EC 2.7.8.26
   Adenosylcobinamide-GDP + N1-(5-Phospho-alpha-D-ribosyl)-5-hydroxybenzimidazole → H+ + GMP + Coalpha-[alpha-(5-hydroxybenzimidazolyl)]-Cobeta-adenosylcobamide 5'-phosphate  (cytosol)
   Genes: UAWH01000005_1_760

6. adenosylcobalamin/?-ribazole phosphatase (rxn48494_c0), EC 3.1.3.73
   H2O + Coalpha-[alpha-(5-hydroxybenzimidazolyl)]-Cobeta-adenosylcobamide 5'-phosphate → Phosphate + Coalpha-[alpha-(5-hydroxybenzimidazolyl)]-Cobeta-adenosylcobamide  (cytosol)